Path2Models BMID000000140917: D-Glutamine and D-glutamate metabolism
Organism: Thermococcus onnurineus (strain NA1)
3 reactions and 12 genes.
The model assigns no subsystems; reactions are grouped by the KEGG pathway of their KEGG reaction, so a group may be only a fragment of its pathway. Arrows are two-way because the pipeline did not curate directions.

- H2O + L-glutamine zwitterion ⇌ NH4(+) + L-glutamate in the intracellular. L-Glutamine amidohydrolase (EC 1.4.1.13, 1.4.7.1, 3.5.1.2, 3.5.1.38, 4.3.3.6, 6.3.5.4, 6.3.5.5), encoded by glnA or MetaCyc_GC7X_565_MONOMER or MetaCyc_GC7X_728_MONOMER or MetaCyc_GC7X_1115_MONOMER or MetaCyc_GC7X_1943_MONOMER.
- H2O + NAD(+) + L-glutamate ⇌ H(+) + NADH(2-) + NH4(+) + 2-oxoglutarate in the intracellular. L-glutamate:NAD+ oxidoreductase (deaminating) (EC 1.4.1.2, 1.4.1.3, 1.4.1.4), encoded by gdhA or gltA or TON_RS02810 or TON_RS03615 or TON_RS05800 or TON_RS06370 or gltA or gltA.
- H2O + NADP(+) + L-glutamate ⇌ H(+) + NH4(+) + 2-oxoglutarate + NADPH in the intracellular. L-Glutamate:NADP+ oxidoreductase (deaminating) (EC 1.4.1.13, 1.4.1.2, 1.4.1.3, 1.4.1.4), encoded by gdhA or gltA or TON_RS02810 or TON_RS03615 or TON_RS05800 or TON_RS06370 or gltA or gltA or MetaCyc_GC7X_166_MONOMER or MetaCyc_GC7X_565_MONOMER or MetaCyc_GC7X_728_MONOMER.